AGORA2 Enterococcus raffinosus DSM 5633: Glycolysis/gluconeogenesis
Organism: Enterococcus raffinosus DSM 5633
32 reactions and 70 genes.

reaction | equation | compartment | EC | gene rule | PMID
6PHBG: 6-phospho-beta-glucosidase | H2O + Salicin 6-phosphate -> 2-(Hydroxymethyl)phenol + D-Glucose 6-phosphate | cytosol | 3.2.1.86 | RV13_RS00415 or RV13_RS17800 or RV13_RS09915 or RV13_RS06770 or RV13_RS15740 or RV13_RS02640 or RV13_RS01120 or RV13_RS18120 or RV13_RS11925 or RV13_RS04150 or RV13_RS16235 or RV13_RS11920 or RV13_RS16140 or RV13_RS18135 or RV13_RS09395 | -
G6PI: alpha-D-Glucose 6-phosphate ketol-isomerase | D-Glucose 6-phosphate <-> beta-D-glucose 6-phosphate | cytosol | 5.3.1.9 | RV13_RS15685 | -
G6PI3: beta-D-Glucose 6-phosphate ketol-isomerase | beta-D-glucose 6-phosphate <-> D-Fructose 6-phosphate | cytosol | 5.3.1.9 | RV13_RS15685 | -
PFK: Phosphofructokinase | ATP + D-Fructose 6-phosphate -> ADP + D-Fructose 1,6-bisphosphate + H+ | cytosol | 2.7.1.11 | RV13_RS17935 or RV13_RS13450 | -
FBA: Fructose-Bisphosphate Aldolase | D-Fructose 1,6-bisphosphate <-> Dihydroxyacetone phosphate + Glyceraldehyde 3-phosphate | cytosol | 4.1.2.13 | RV13_RS18740 or RV13_RS09270 or RV13_RS13835 or RV13_RS15790 or RV13_RS05960 or RV13_RS09315 | -
TPI: Triose-Phosphate Isomerase | Dihydroxyacetone phosphate <-> Glyceraldehyde 3-phosphate | cytosol | 5.3.1.1 | RV13_RS18745 or RV13_RS13865 | -
GAPD: Glyceraldehyde-3-Phosphate Dehydrogenase | Glyceraldehyde 3-phosphate + NAD+ + phosphate <-> 3-Phospho-D-glyceroyl phosphate + H+ + NADH | cytosol | 1.2.1.12, 1.2.1.59 | RV13_RS04415 or RV13_RS13875 | -
PGK: Phosphoglycerate Kinase | 3-Phospho-D-glycerate + ATP <-> 3-Phospho-D-glyceroyl phosphate + ADP | cytosol | 2.7.2.3 | RV13_RS13870 | -
FBP: Fructose-Bisphosphatase | D-Fructose 1,6-bisphosphate + H2O -> D-Fructose 6-phosphate + phosphate | cytosol | 3.1.3.11 | RV13_RS04040 | -
PGI: Glucose-6-Phosphate Isomerase | D-Glucose 6-phosphate <-> D-Fructose 6-phosphate | cytosol | 5.3.1.9 | RV13_RS15685 | -
PGMT2: phosphoglucomutase | beta D-Glucose 1-phosphate <-> beta-D-glucose 6-phosphate | cytosol | 5.4.2.2 | RV13_RS16760 or RV13_RS14325 or RV13_RS16220 or RV13_RS09365 or RV13_RS03420 or RV13_RS18505 or RV13_RS13680 | -
PGMT: Phosphoglucomutase | D-Glucose 1-phosphate <-> D-Glucose 6-phosphate | cytosol | 5.4.2.2, 5.4.2.5, 5.4.2.8 | RV13_RS03885 | -
6PHBG2: Salicin 6 phosphate glucohydrolase | H2O + Salicin 6-phosphate -> 2-(Hydroxymethyl)phenol + beta-D-glucose 6-phosphate | cytosol | 3.2.1.86 | RV13_RS16235 or RV13_RS16140 or RV13_RS11920 or RV13_RS11925 or RV13_RS04150 or RV13_RS18135 or RV13_RS09395 or RV13_RS00415 or RV13_RS09915 or RV13_RS17800 or RV13_RS01120 or RV13_RS18120 or RV13_RS06770 or RV13_RS02640 or RV13_RS15740 | -
AB6PGH: Arbutin 6-phosphate glucohydrolase | Arbutin 6-phosphate + H2O -> D-Glucose 6-phosphate + Hydroquinone | cytosol | 3.2.1.86 | RV13_RS18135 or RV13_RS09395 or RV13_RS16235 or RV13_RS11920 or RV13_RS16140 or RV13_RS04150 or RV13_RS11925 or RV13_RS18120 or RV13_RS01120 or RV13_RS06770 or RV13_RS02640 or RV13_RS15740 or RV13_RS00415 or RV13_RS17800 or RV13_RS09915 | -
AB6PGH2: Arbutin 6-phosphate glucohydrolase | Arbutin 6-phosphate + H2O -> beta-D-glucose 6-phosphate + Hydroquinone | cytosol | 3.2.1.86 | RV13_RS16235 or RV13_RS16140 or RV13_RS11920 or RV13_RS11925 or RV13_RS04150 or RV13_RS18135 or RV13_RS09395 or RV13_RS00415 or RV13_RS09915 or RV13_RS17800 or RV13_RS18120 or RV13_RS01120 or RV13_RS06770 or RV13_RS15740 or RV13_RS02640 | -
ALCD2x: alcohol dehydrogenase (ethanol) | Ethanol + NAD+ <-> Acetaldehyde + H+ + NADH | cytosol | 1.1.1.1, 1.1.1.71 | RV13_RS06550 or RV13_RS15395 or RV13_RS02820 or RV13_RS16025 or RV13_RS18785 or RV13_RS05950 or RV13_RS18390 | -
ALDD2x: Aldehyde Dehydrogenase (Acetaldehyde, NAD) | Acetaldehyde + H2O + NAD+ -> Acetate + 2 H+ + NADH | cytosol | 1.2.1.3, 1.2.1.5 | RV13_RS12865 | -
ALDD8x: aldehyde dehydrogenase D glyceraldehyde NAD | D-Glyceraldehyde + H2O + NAD+ -> D-glycerate + 2 H+ + NADH | cytosol | - | RV13_RS12865 | -
BGLA1: 6-phospho-beta-glucosidase | 6-Phospho-beta-D-glucosyl-(1,4)-D-glucose + H2O -> D-Glucose 6-phosphate + D-glucose | cytosol | 3.2.1.86 | RV13_RS06770 or RV13_RS15740 or RV13_RS02640 or RV13_RS18120 or RV13_RS01120 or RV13_RS00415 or RV13_RS17800 or RV13_RS09915 or RV13_RS18135 or RV13_RS09395 or RV13_RS04150 or RV13_RS11925 or RV13_RS16235 or RV13_RS11920 or RV13_RS16140 | -
GALM1r: aldose 1-epimerase (glucose), reversible | beta D-glucose <-> D-glucose | cytosol | 5.1.3.3 | RV13_RS02310 | -
HEX1: Hexokinase (D-Glucose:ATP) | ATP + D-glucose -> ADP + D-Glucose 6-phosphate + H+ | cytosol | 2.7.1.1, 2.7.1.2 | RV13_RS08795 or RV13_RS17755 | -
ENO: Enolase | D-Glycerate 2-phosphate <-> H2O + Phosphoenolpyruvate | cytosol | 4.2.1.11 | RV13_RS13860 | -
PYK: Pyruvate Kinase | ADP + H+ + Phosphoenolpyruvate -> ATP + Pyruvate | cytosol | 2.7.1.40 | RV13_RS17940 | -
LDH_L: L-Lactate Dehydrogenase | L-lactate + NAD+ <-> H+ + NADH + Pyruvate | cytosol | 1.1.1.27 | RV13_RS05025 or RV13_RS09050 | -
PPDK: Pyruvate,phosphate dikinase. | ATP + phosphate + Pyruvate -> AMP + H+ + Phosphoenolpyruvate + Diphosphate | cytosol | 2.7.9.1 | RV13_RS12170 | -
FRUK: fructose-1-phosphate kinase | ATP + D-Fructose 1-phosphate -> ADP + D-Fructose 1,6-bisphosphate + H+ | cytosol | 2.7.1.56 | (RV13_RS16535 or RV13_RS15865 or RV13_RS17590 or RV13_RS00990 or RV13_RS13745) and (RV13_RS16535 or RV13_RS13745 or RV13_RS07705) | -
GLGC: glucose-1-phosphate adenylyltransferase | ATP + D-Glucose 1-phosphate + H+ -> ADP alpha-D-glucoside(2-) + Diphosphate | cytosol | 2.7.7.27 | RV13_RS08120 and RV13_RS08125 | -
HEXb: ATPD-glucose 6-phosphotransferase | ATP + beta D-glucose -> ADP + beta-D-glucose 6-phosphate + H+ | cytosol | 2.7.1.1 | RV13_RS08795 or RV13_RS17755 | -
PDHbr: pyruvate dehydrogenase (dihydrolipoamide) reversible | S-Acetyldihydrolipoamide + CoA <-> Acetyl-CoA + dihydrolipoamide | cytosol | 2.3.1.12 | RV13_RS11480 or RV13_RS16305 | -
PDHc: pyruvate dehydrogenase (dihydrolipoamide dehydrogenase) | dihydrolipoamide + NAD+ -> H+ + lipoamide + NADH | cytosol | 1.8.1.4 | (RV13_RS16310 or RV13_RS11485) or RV13_RS13415 | -
PFK_2: Phosphofructokinase | ATP + D-Tagatose 6-phosphate -> ADP + H+ + D-Tagatose 1,6-biphosphate | cytosol | 2.7.1.11 | ((RV13_RS16535 or RV13_RS07705 or RV13_RS13745) and (RV13_RS13745 or RV13_RS00990 or RV13_RS16535 or RV13_RS15865 or RV13_RS17590)) or (RV13_RS17935 or RV13_RS13450) | -
PGM: Phosphoglycerate Mutase | D-Glycerate 2-phosphate <-> 3-Phospho-D-glycerate | cytosol | 5.4.2.1, 5.4.2.11, 5.4.2.12 | RV13_RS20100 or RV13_RS07640 or RV13_RS03270 | -